One subsystem of Lactobacillus delbrueckii subsp. bulgaricus strain ND04 (Tjmoutinho/Lactobacillus), a genome-scale metabolic model of Lactobacillus delbrueckii subsp. bulgaricus: 4 reactions and 3 genes.
The model file names no subsystems; reactions are grouped by the subsystem or pathway that their identifiers have in BiGG, VMH, KEGG or MetaCyc, so a group may be only a fragment of its pathway.

- H2O + H+ + Cyromazine <=> NH3 + N-Cyclopropylammeline in the cytosol. rxn04779 (EC 3.5.4.-), encoded by 1585_._25_._peg_._749.
- H2O + H+ + N-Cyclopropylammeline <=> NH3 + N-Cyclopropylammelide in the cytosol. rxn04780 (EC 3.5.4.-), encoded by 1585_._25_._peg_._749.
- H2O + H+ + N-Cyclopropylammelide <=> Cyanuric acid + Cyclopropylamine in the cytosol. rxn04781 (EC 3.5.4.-), encoded by 1585_._25_._peg_._749.
- H2O + Biuret <=> NH3 + Allophanate in the cytosol. biuret amidohydrolase (EC 3.5.1.84), encoded by 1585_._25_._peg_._342 or 1585_._25_._peg_._968.

Genes: 1585_._25_._peg_._749, 1585_._25_._peg_._342, 1585_._25_._peg_._968

Subsystem: Atrazine degradation